1693.0 (lanl/friendlyNets): Pyrimidine metabolism
Organism: Bifidobacterium minimum
37 reactions and 28 genes.
The model file names no subsystems; reactions are grouped by the subsystem or pathway that their identifiers have in BiGG, VMH, KEGG or MetaCyc, so a group may be only a fragment of its pathway.

1. ATP:CMP phosphotransferase, EC 2.7.4.14, 2.7.4.25
   ATP + CMP + H+ <=> ADP + CDP  (cytosol)
   Genes: KFI72628.1 or KFI72627.1

2. 2'-Deoxycytidine diphosphate:oxidized-thioredoxin 2'-oxidoreductase, EC 1.17.4.1
   CDP + trdrd => H2O + dCDP + trdox  (cytosol)
   Genes: KFI74073.1 and KFI74074.1

3. ATP:dCMP phosphotransferase, EC 2.7.4.14, 2.7.4.25
   dCMP + ATP + H+ <=> dCDP + ADP  (cytosol)
   Genes: KFI72628.1 or KFI72627.1

4. ATP:dCDP phosphotransferase, EC 2.7.4.6
   ATP + dCDP => ADP + dCTP  (cytosol)

5. dCTP aminohydrolase (dUMP-forming), EC 3.5.4.30
   2 H2O + dCTP => dUMP + PPi + NH3 + H+  (cytosol)
   Genes: KFI74230.1

6. ATP:dUMP phosphotransferase, EC 2.7.4.4, 2.7.4.9
   ATP + H+ + dUMP <=> dUDP + ADP  (cytosol)
   Genes: KFI73573.1

7. 2'-Deoxyuridine 5'-monophosphate phosphohydrolase, EC 3.1.3.5
   H2O + dUMP => Deoxyuridine + Phosphate  (cytosol)
   Genes: KFI73267.1 or KFI71341.1 or KFI71342.1

8. 5,10-Methylenetetrahydrofolate:dUMP C-methyltransferase, EC 2.1.1.45
   5-10-Methylenetetrahydrofolate + dUMP => dTMP + Dihydrofolate  (cytosol)
   Genes: KFI72297.1

9. Thymidylate 5'-phosphohydrolase, EC 3.1.3.35, 3.1.3.5
   dTMP + H2O => Thymidine + Phosphate  (cytosol)
   Genes: KFI73267.1 or KFI71341.1 or KFI71342.1

10. ATP:dTMP phosphotransferase, EC 2.7.4.12, 2.7.4.13, 2.7.4.9
   ATP + H+ + dTMP <=> ADP + dTDP  (cytosol)
   Genes: KFI73573.1

11. ATP:dTDP phosphotransferase, EC 2.7.4.6
   ATP + dTDP => ADP + TTP  (cytosol)

12. NADPH:oxidized-thioredoxin oxidoreductase, EC 1.6.4.5, 1.8.1.9
   NADPH + H+ + trdox <=> NADP + trdrd  (cytosol)
   Genes: KFI74214.1

13. 2'-Deoxyuridine 5'-triphosphate:oxydized-thioredoxin 2'-oxidoreductase, EC 1.17.4.2
   trdrd + CTP => dCTP + trdox + H2O  (cytosol)
   Genes: KFI71356.1

14. 2'-Deoxyuridine 5'-triphosphate:oxydized-thioredoxin 2'-oxidoreductase, EC 1.17.4.2
   UTP + trdrd => dUTP + H2O + trdox  (cytosol)
   Genes: KFI71356.1

15. dUTP nucleotidohydrolase, EC 3.6.1.19, 3.6.1.23
   H2O + dUTP => PPi + 2 H+ + dUMP  (cytosol)
   Genes: KFI72045.1

16. 2'-Deoxyuridine 5'-diphosphate:oxidized-thioredoxin 2'-oxidoreductase, EC 1.17.4.1
   UDP + trdrd => H2O + dUDP + trdox  (cytosol)
   Genes: KFI74073.1 and KFI74074.1

17. ATP:CDP phosphotransferase, EC 2.7.4.6
   ATP + CDP => ADP + CTP  (cytosol)

18. 2'-Deoxycytidine 5'-monophosphate phosphohydrolase, EC 3.1.3.-, 3.1.3.5
   H2O + dCMP => Deoxycytidine + Phosphate  (cytosol)
   Genes: KFI73267.1 or KFI71341.1 or KFI71342.1

19. Cytosine aminohydrolase, EC 3.5.4.1
   Cytosine + H2O + H+ => Uracil + NH3  (cytosol)
   Genes: KFI73638.1 or KFI73642.1

20. UMP:diphosphate phospho-alpha-D-ribosyltransferase, EC 2.4.2.9
   Uracil + PRPP => PPi + H+ + UMP  (cytosol)
   Genes: KFI73549.1

21. Uridine 5'-monophosphate phosphohydrolase, EC 3.1.3.5
   H2O + UMP => Uridine + Phosphate  (cytosol)
   Genes: KFI73267.1 or KFI71341.1 or KFI71342.1

22. ATP:UMP phosphotransferase, EC 2.7.4.14, 2.7.4.22, 2.7.4.4
   ATP + H+ + UMP <=> ADP + UDP  (cytosol)
   Genes: KFI72600.1

23. uracil,FMNH2:oxygen oxidoreductase (uracil hydroxylating, ring-opening), EC 1.14.99.46
   O2 + Uracil + FMNH2 => (2Z)-3-(carbamoylamino)prop-2-eneperoxoic acid + FMN  (cytosol)

24. R09981
   NADH + (2Z)-3-(carbamoylamino)prop-2-eneperoxoic acid => H2O + NAD + (2Z)-3-(carbamoylamino)prop-2-enoate  (cytosol)

25. Ureidoacrylate amidohydrolase, EC 3.5.1.110
   (2Z)-3-(carbamoylamino)prop-2-enoate + H2O => (2Z)-3-aminoprop-2-enoate + H+ + Carbamate  (cytosol)

26. R09983, EC 3.5.1.-
   H2O + H+ + (2Z)-3-aminoprop-2-enoate => NH3 + 3-Oxopropanoate  (cytosol)

27. (S)-Dihydroorotate amidohydrolase, EC 3.5.2.3
   H2O + S-Dihydroorotate <=> N-Carbamoyl-L-aspartate + H+  (cytosol)
   Genes: KFI72668.1

28. Cytidine-5'-monophosphate phosphohydrolase, EC 3.1.3.5, 3.1.3.91
   H2O + CMP => Cytidine + Phosphate  (cytosol)
   Genes: KFI73267.1 or KFI71341.1 or KFI71342.1

29. 5-Methylcytosine aminohydrolase, EC 3.5.4.1
   5-Methylcytosine + H2O + H+ => Thymine + NH3  (cytosol)
   Genes: KFI73638.1 or KFI73642.1

30. hydrogen-carbonate:L-glutamine amido-ligase (ADP-forming, carbamate-phosphorylating), EC 6.3.5.5
   H2O + 2 ATP + L-Glutamine + H2CO3 => 2 ADP + Phosphate + L-Glutamate + 2 H+ + Carbamoylphosphate  (cytosol)
   Genes: KFI72447.1 and KFI72446.1

31. Carbamoyl-phosphate:L-aspartate carbamoyltransferase, EC 2.1.3.2
   L-Aspartate + Carbamoylphosphate => Phosphate + H+ + N-Carbamoyl-L-aspartate  (cytosol)
   Genes: KFI72669.1 or KFI72670.1

32. (S)-dihydroorotate:NAD+ oxidoreductase, EC 1.3.1.14, 1.3.3.2
   NAD + S-Dihydroorotate <=> NADH + H+ + Orotate  (cytosol)
   Genes: KFI72665.1 or KFI72666.1

33. Orotidine-5'-phosphate:diphosphate phospho-alpha-D-ribosyl-transferase, EC 2.4.2.10
   PRPP + Orotate => PPi + H+ + Orotidylic acid  (cytosol)
   Genes: KFI72664.1

34. orotidine-5'-phosphate carboxy-lyase (UMP-forming), EC 4.1.1.23
   Orotidylic acid + H+ => UMP + CO2  (cytosol)
   Genes: KFI72667.1 or KFI72448.1

35. ATP:UDP phosphotransferase, EC 2.7.4.6
   ATP + UDP => ADP + UTP  (cytosol)

36. UTP:L-glutamine amido-ligase (ADP-forming), EC 6.3.4.2
   H2O + ATP + L-Glutamine + UTP => ADP + Phosphate + L-Glutamate + CTP + 2 H+  (cytosol)
   Genes: KFI72709.1

37. UTP:ammonia ligase(ADP-forming), EC 6.3.4.2
   ATP + NH3 + UTP => ADP + Phosphate + CTP + 2 H+  (cytosol)
   Genes: KFI72709.1